Galactose metabolism in Lactococcus garvieae UNIUD074
Subsystem of AGORA2 Lactococcus garvieae UNIUD074, a genome-scale metabolic model of Lactococcus garvieae UNIUD074, version 2.01. It holds 9 reactions and 14 genes.
Reactions are grouped by the subsystem they have in other AGORA2 strains.

- 2-Dehydro-3-deoxy-D-galactonate 6-phosphate <-> Glyceraldehyde 3-phosphate + Pyruvate in the cytoplasm. 2-dehydro-3-deoxy-6-phosphogalactonate aldolase (EC 4.1.2.21), encoded by GEQ_RS0105770 or folB. MetaNetX MNXR55208.
- 3-Ketolactose + H2O <-> 3-Keto-beta-D-galactose + beta D-glucose in the cytoplasm. 3-Ketolactose galactohydrolase, encoded by WP_019299506.1.
- H2O + Lactose -> D-Galactose + D-glucose in the cytoplasm. b-galactosidase (EC 3.2.1.23), encoded by WP_019299506.1 or WP_019299506.1. MetaNetX MNXR93705.
- ATP + D-Galactose -> ADP + D-galactopyranose 1-phosphate + H+ in the cytoplasm. Galactokinase (EC 2.7.1.6), encoded by I6G86_RS03515 or GEQ_RS0101900. MetaNetX MNXR32659.
- D-galactopyranose 1-phosphate + H+ + UTP <-> Diphosphate + UDP-D-galactose(2-) in the cytoplasm. Galactose-1-Phosphate Uridylyltransferase (EC 2.7.7.10, 2.7.7.64), encoded by I6G86_RS05885 or GEQ_RS0106760 or GEQ_RS0101905 or WP_019298990.1. Rhea 14212; KEGG R00502; MetaNetX MNXR100014.
- UDPglucose <-> UDP-D-galactose(2-) in the cytoplasm. UDPglucose 4-Epimerase (EC 5.1.3.2), encoded by GEQ_RS0101910 or GEQ_RS0109755. KEGG R00291; MetaNetX MNXR105057.
- D-galactopyranose 1-phosphate + UDPglucose <-> D-Glucose 1-phosphate + UDP-D-galactose(2-) in the cytoplasm. UDPglucose-Hexose-1-Phosphate Uridylyltransferase (EC 2.7.7.12), no gene assigned. KEGG R00955; MetaNetX MNXR105090.
- D-Glucose 1-phosphate + H+ + UTP <-> Diphosphate + UDPglucose in the cytoplasm. UTP-Glucose-1-Phosphate Uridylyltransferase (EC 2.7.7.9), encoded by galU or GEQ_RS0100500. MetaNetX MNXR69105.
- 1,4-Lactone + H2O <-> 4-Hydroxyacid + H+ in the cytoplasm. 1,4-Lactone hydroxyacylhydrolase, encoded by WP_003133570.1.

Genes: GEQ_RS0105770, folB, I6G86_RS03515, GEQ_RS0101900, I6G86_RS05885, GEQ_RS0106760, GEQ_RS0101905, WP_019298990.1, galU, GEQ_RS0100500, WP_019299506.1, WP_003133570.1, GEQ_RS0101910, GEQ_RS0109755